Flavonoid, isoflavonoid, and polyphenol metabolism in Salmonella enterica subsp enterica serovar Agona str 13 E 05
Subsystem of AGORA2 Salmonella enterica subsp enterica serovar Agona str 13 E 05, a genome-scale metabolic model of Salmonella enterica subsp enterica serovar Agona str 13 E 05, version 2.01. It holds 22 reactions and 21 genes.

reaction | equation | compartment | EC | gene rule | PMID
S-Adenosyl-L-methionine:zymosterol C-methyltransferase | S-Adenosyl-L-methionine + zymosterol <=> S-Adenosyl-L-homocysteine + Fecosterol + H+ | cytosol | - | WP_000816247.1 or SA13_RS11170 | -
S-Adenosyl-L-methionine:bergaptol O-methyltransferase | S-Adenosyl-L-methionine + Bergaptol <=> S-Adenosyl-L-homocysteine + Bergapten + H+ | cytosol | - | WP_006493488.1 | -
S-Adenosyl-L-methionine: Cycloartenol Methyltransferase | S-Adenosyl-L-methionine + Cycloartenol <=> 24-Methylenecycloartanol + S-Adenosyl-L-homocysteine + H+ | cytosol | - | SA13_RS11170 or WP_000816247.1 | -
S-Adenosyl-L-methionine:cytochrome-c-L-lysine N6-methyltransferase | Protein N6,N6-dimethyl-L-lysine + S-Adenosyl-L-methionine <=> Protein N6,N6,N6-trimethyl-L-lysine + S-Adenosyl-L-homocysteine | cytosol | - | SA13_RS17750 | -
S-Adenosyl-L-methionine:calmodulin-L-lysine N6-methyltransferase | S-Adenosyl-L-methionine + Calmodulin L-lysine <=> S-Adenosyl-L-homocysteine + Calmodulin N6-methyl-L-lysine + H+ | cytosol | - | SA13_RS17750 | -
S-adenosyl-L-methionine:16-methoxy-2,3-dihydro-3-hydroxytabersonine N-methyltransferase | 16-Methoxy-2,3-dihydro-3-hydroxytabersonine + S-Adenosyl-L-methionine <=> S-Adenosyl-L-homocysteine + Deacetoxyvindoline + H+ | cytosol | - | WP_000805486.1 or SA13_RS26875 | -
S-Adenosyl-L-methionine:5,7,4-trihydroxyflavone 4-O-methyltransferase | S-Adenosyl-L-methionine + Apigenin <=> Acacetin + S-Adenosyl-L-homocysteine + H+ | cytosol | - | SA13_RS12975 or WP_000098879.1 | -
hydroxycinnamoyl-CoA:anthocyanidin 3,5-diglucoside 5-O-glucoside-6-O-hydroxycinnamoyltransferase | Caffeoyl-CoA + Pelargonidin 3,5-di-beta-D-glucoside <=> CoA + H+ + Pelargonidin 3-glucoside 5-caffeoylglucoside | cytosol | - | SA13_RS26570 | -
hydroxycinnamoyl-CoA:anthocyanidin 3,5-diglucoside 5-O-glucoside-6-O-hydroxycinnamoyltransferase | Caffeoyl-CoA + Delphinidin 3,5-diglucoside <=> CoA + Delphinidin 3-glucoside 5-caffoyl-glucoside + H+ | cytosol | - | SA13_RS26570 | -
hydroxycinnamoyl-CoA:anthocyanidin 3,5-diglucoside 5-O-glucoside-6-O-hydroxycinnamoyltransferase | 4-coumaroyl-CoA(4-) + Pelargonidin 3,5-di-beta-D-glucoside <=> Pelargonidin 3-O-beta-D-glucoside 5-O-(6-coumaroyl-beta-D-glucoside) + CoA | cytosol | - | SA13_RS26570 | -
hydroxycinnamoyl-CoA:anthocyanidin 3,5-diglucoside 5-O-glucoside-6-O-hydroxycinnamoyltransferase | 4-coumaroyl-CoA(4-) + Delphinidin 3,5-diglucoside <=> Delphinidin 3-O-beta-D-glucoside 5-O-(6-coumaroyl-beta-D-glucoside) + CoA | cytosol | - | SA13_RS26570 | -
hydroxycinnamoyl-CoA:anthocyanidin 3,5-diglucoside 5-O-glucoside-6-O-hydroxycinnamoyltransferase | Caffeoyl-CoA + Cyanin <=> Cyanidin 3-glucoside 5-caffeoylglucoside + CoA + H+ | cytosol | - | SA13_RS26570 | -
hydroxycinnamoyl-CoA:anthocyanidin 3,5-diglucoside 5-O-glucoside-6-O-hydroxycinnamoyltransferase | 4-coumaroyl-CoA(4-) + Cyanin <=> Cyanidin 3-O-beta-D-glucoside 5-O-(6-coumaroyl-beta-D-glucoside) + CoA | cytosol | - | SA13_RS26570 | -
Kievitone-hydrate hydro-lyase | Kievitone hydrate <=> H2O + Kievitone | cytosol | - | SA13_RS20345 | -
4-Methylumbelliferyl-acetate acylhydrolase | 4-Methylumbelliferyl acetate + H2O <=> Acetate + H+ + Hymecromone | cytosol | - | SA13_RS09440 or WP_000801780.1 | -
Malonyl-CoA:anthranilate N-malonyltransferase | anthranilate + Malonyl-CoA <=> CoA + N-Malonylanthranilate | cytosol | - | SA13_RS27285 or WP_001186676.1 | -
(R)-mandelate:NAD+ 2-oxidoreductase | NAD+ + (R)-Mandelate <=> Benzoylformate + H+ + NADH | cytosol | - | WP_000799940.1 or SA13_RS14750 or WP_001289141.1 | -
quercetin:oxygen 2,3-oxidoreductase (decyclizing) | O2 + Quercetin <=> 2-Protocatechoylphloroglucinolcarboxylate + carbon monoxide | cytosol | - | WP_000809966.1 or WP_000639780.1 | -
(R)-(+)-Citronellal:NAD+ Oxidoreductase | H2O + NAD+ + (R)-(+)-Citronellal <=> Citronellate + 2 H+ + NADH | cytosol | - | WP_001289141.1 or WP_000799940.1 or SA13_RS14750 | -
(S)-(-)-Citronellal:NAD+ Oxidoreductase | H2O + NAD+ + (S)-3,7-Dimethyloct-6-enal <=> Citronellate + 2 H+ + NADH | cytosol | - | WP_001289141.1 or WP_000799940.1 or SA13_RS14750 | -
violaxanthin-neoxanthin isomerase (epoxide-opening) | Violaxanthin <=> Neoxanthin | cytosol | - | SA13_RS27225 or SA13_RS18190 | -
violaxanthin-neoxanthin isomerase (epoxide-opening) | 9-cis-Neoxanthin <=> 9-cis-Violaxanthin | cytosol | - | SA13_RS18190 or SA13_RS27225 | -